One subsystem of AGORA2 Pseudomonas aeruginosa XMG, a genome-scale metabolic model of Pseudomonas aeruginosa XMG, version 2.01: 24 reactions and 33 genes.
Reactions are grouped by the subsystem they have in other AGORA2 strains.

- L-aspartate + H2O + O2 -> Hydrogen peroxide + Ammonium + Oxaloacetate in the cytoplasm. L-aspartate oxidase (EC 1.4.3.16), encoded by W9W_RS0126195 or WP_003101954.1.
- L-aspartate + NAD+ -> 2 H+ + Iminoaspartate + NADH in the cytoplasm. L-aspartate oxidase (EC 1.4.3.16), encoded by WP_003453564.1.
- Dihydroxyacetone phosphate + Iminoaspartate -> 2 H2O + phosphate + quinolinate(2-) in the cytoplasm. quinolinate synthase (EC 4.1.99.-), encoded by 1169413.3.4337.peg.
- 2 H+ + 5-Phospho-alpha-D-ribose 1-diphosphate + quinolinate(2-) -> CO2 + Nicotinate D-ribonucleotide + Diphosphate in the cytoplasm. Nicotinate-Nucleotide Diphosphorylase (Carboxylating) (EC 2.4.2.19), encoded by 1169413.3.3299.peg.
- ATP + H+ + Nicotinate D-ribonucleotide -> Deamino-NAD+ + Diphosphate in the cytoplasm. Nicotinate-Nucleotide Adenylyltransferase (EC 2.7.7.1, 2.7.7.18), encoded by 1169413.3.2948_4.peg or 1169413.3.374.peg.
- ATP + Deamino-NAD+ + Ammonium -> AMP + H+ + NAD+ + Diphosphate in the cytoplasm. NAD synthase (nh3) (EC 6.3.1.5, 6.3.5.1), encoded by 1169413.3.2951.peg.
- ATP + Deamino-NAD+ + L-glutamine + H2O -> AMP + L-glutamate + H+ + NAD+ + Diphosphate in the cytoplasm. NAD Synthase (Glutamine-Hydrolysing) (EC 6.3.5.1), encoded by WP_003104809.1.
- 5,6-Dimethylbenzimidazole + Nicotinate D-ribonucleotide -> N1-(5-Phospho-alpha-D-ribosyl)-5,6-dimethylbenzimidazole + H+ + Nicotinate in the cytoplasm. Nicotinate-nucleotide dimethylbenzimidazole phosphoribosyltransferase (EC 2.4.2.21), encoded by W9W_RS0118120 or WP_003120509.1.
- H+ + Nicotinate + 5-Phospho-alpha-D-ribose 1-diphosphate -> Nicotinate D-ribonucleotide + Diphosphate in the cytoplasm. NAPRTase (EC 2.4.2.11), encoded by W9W_RS0124300 or WP_017002385.1 or WP_016852194.1 or W9W_RS0115135.
- H2O + Nicotinate D-ribonucleotide -> Nicotinate D-ribonucleoside + phosphate in the cytoplasm. Nicotinate D-Ribonucleotide Phosphohydrolase (EC 3.1.3.-, 3.1.3.5), encoded by WP_003106611.1.
- H+ + Nicotinate + alpha-D-Ribose 1-phosphate <-> Nicotinate D-ribonucleoside + phosphate in the cytoplasm. nucleotide phosphatase (EC 2.4.2.1), encoded by W9W_RS0127045.
- H2O + NMN <-> Ammonium + Nicotinate D-ribonucleotide in the cytoplasm. Nicotinamide-D-Ribonucleotide Amidohydrolase (EC 3.5.1.42), encoded by W9W_RS0125615.
- L-aspartate + Fumarate -> H+ + Iminoaspartate + Succinate in the cytoplasm. L-aspartate oxidase (EC 1.4.3.16), no gene assigned.
- L-aspartate + O2 -> Hydrogen peroxide + H+ + Iminoaspartate in the cytoplasm. L-aspartate oxidase (EC 1.4.3.16), encoded by 1169413.3.5077.peg.
- 1-methylnicotinamide + H2O + O2 -> N1-Methyl-4-Pyridone-5-Carboxamide + Hydrogen peroxide + H+ in the cytoplasm. Aldehyde:Oxygen Oxidoreductase (EC 1.2.3.1), encoded by WP_017002237.1 or WP_017002526.1.
- 1-methylnicotinamide + H2O + O2 -> N1-Methyl-2-Pyridone-5-Carboxamide + Hydrogen peroxide + H+ in the cytoplasm. Aldehyde:Oxygen Oxidoreductase (EC 1.2.3.1), encoded by WP_017002237.1 or WP_017002526.1.
- L-aspartate + NADP+ -> 2 H+ + Iminoaspartate + NADPH in the cytoplasm. L-aspartate:nad[c]P+ oxidoreductase (deaminating) (EC 1.4.1.21), encoded by WP_003453564.1.
- ATP + NAD+ -> ADP + H+ + NADP+ in the cytoplasm. NAD Kinase (EC 2.7.1.23), encoded by W9W_RS0113120.
- dTTP + NAD+ -> dTDP + H+ + NADP+ in the cytoplasm. NAD kinase (dTTP) (EC 2.7.1.23), encoded by W9W_RS0113120.
- ATP + H+ + NMN -> NAD+ + Diphosphate in the cytoplasm. nicotinamide-nucleotide adenylyltransferase (EC 2.7.7.1, 2.7.7.18), encoded by WP_016852410.1 or W9W_RS0115125 or W9W_RS0101920.
- ADP + H+ + NMN -> ATP + N-Ribosylnicotinamide in the cytoplasm. NMN phosphatase (EC 3.1.3.2), encoded by W9W_RS0121485 or W9W_RS0116720.
- phosphate + N-Ribosylnicotinamide <-> H+ + Nicotinamide + alpha-D-Ribose 1-phosphate in the cytoplasm. Purine-Nucleoside Phosphorylase (EC 2.4.2.-, 2.4.2.1), encoded by W9W_RS0127045.
- H2O + Nicotinamide -> Nicotinate + Ammonium in the cytoplasm. nicotinamidase (EC 3.5.1.19), encoded by W9W_RS0115130.
- NAD+ + NADPH <-> NADH + NADP+ in the cytoplasm. NAD(P) transhydrogenase (B-specific) (EC 1.6.1.1), encoded by WP_003091177.1 or W9W_RS0105015 or W9W_RS0109980 or W9W_RS0109975 or W9W_RS0109970.

Genes: W9W_RS0126195, WP_003101954.1, WP_003453564.1, 1169413.3.5077.peg, WP_017002237.1, WP_017002526.1, W9W_RS0113120, 1169413.3.2951.peg, WP_003104809.1, W9W_RS0124300, WP_017002385.1, WP_016852194.1, W9W_RS0115135, WP_016852410.1, W9W_RS0115125, W9W_RS0101920, W9W_RS0121485, W9W_RS0116720, W9W_RS0115130, 1169413.3.2948_4.peg, 1169413.3.374.peg, W9W_RS0118120, WP_003120509.1, 1169413.3.3299.peg, W9W_RS0127045, WP_003106611.1, 1169413.3.4337.peg, WP_003091177.1, W9W_RS0105015, W9W_RS0109980, W9W_RS0109975, W9W_RS0109970, W9W_RS0125615

Subsystem: NAD metabolism